Purine metabolism in Agathobacter ruminis
Subsystem of 1712665.0 (lanl/friendlyNets), a genome-scale metabolic model of Agathobacter ruminis. It holds 53 reactions and 34 genes.
The model file names no subsystems; reactions are grouped by the subsystem or pathway that their identifiers have in BiGG, VMH, KEGG or MetaCyc, so a group may be only a fragment of its pathway.

- XTP + H2O => XMP + PPi + 2 H+ in the cytosol. XTP pyrophosphohydrolase (EC 3.6.1.-, 3.6.1.19, 3.6.1.66), encoded by WP_031545922.1.
- H2O + ATP + L-Glutamine + XMP => PPi + AMP + L-Glutamate + 3 H+ + GMP in the cytosol. Xanthosine-5'-phosphate:L-glutamine amido-ligase (AMP-forming) (EC 6.3.5.2), encoded by WP_099385922.1 or WP_099385922.1.
- GMP + H2O => Guanosine + Phosphate in the cytosol. Guanosine 5'-monophosphate phosphohydrolase (EC 3.1.3.5), encoded by WP_242970412.1 or WP_099385669.1.
- Phosphate + Guanosine <=> Guanine + Ribose 1-phosphate in the cytosol. guanosine:phosphate alpha-D-ribosyltransferase (EC 2.4.2.1, 2.4.2.15), encoded by WP_099386629.1.
- PRPP + Guanine => PPi + H+ + GMP in the cytosol. GMP:diphosphate 5-phospho-alpha-D-ribosyltransferase (EC 2.4.2.22, 2.4.2.7, 2.4.2.8), encoded by WP_031543694.1.
- ATP + H+ + GMP <=> ADP + GDP in the cytosol. ATP:GMP phosphotransferase (EC 2.7.4.8), encoded by WP_099385851.1 or WP_081826663.1 or WP_031545358.1.
- Phosphate + Deoxyguanosine <=> Guanine + deoxyribose-1-phosphate in the cytosol. Deoxyguanosine:orthophosphate ribosyltransferase (EC 2.4.2.1, 2.4.2.4), encoded by WP_099386629.1.
- Deoxyadenosine + Phosphate <=> Adenine + deoxyribose-1-phosphate in the cytosol. Deoxyadenosine:orthophosphate ribosyltransferase (EC 2.4.2.1), encoded by WP_099386629.1.
- PRPP + Adenine => PPi + AMP + H+ in the cytosol. AMP:diphosphate phospho-D-ribosyltransferase (EC 2.4.2.7, 2.4.2.8), encoded by WP_031546155.1.
- Phosphate + Adenosine <=> Adenine + Ribose 1-phosphate in the cytosol. Adenosine:phosphate alpha-D-ribosyltransferase (EC 2.4.2.1), encoded by WP_099386629.1.
- Phosphate + Inosine <=> Ribose 1-phosphate + HYXN in the cytosol. inosine:phosphate alpha-D-ribosyltransferase (EC 2.4.2.1, 2.4.2.15), encoded by WP_099386629.1.
- PRPP + HYXN => IMP + PPi + H+ in the cytosol. IMP:diphosphate phospho-D-ribosyltransferase (EC 2.4.2.8), encoded by WP_031543694.1.
- GTP + L-Aspartate + IMP => Phosphate + GDP + 2 H+ + Adenylosuccinate in the cytosol. IMP:L-aspartate ligase (GDP-forming) (EC 6.3.4.4), encoded by WP_099386652.1.
- Adenylosuccinate <=> Fumarate + AMP in the cytosol. N6-(1,2-dicarboxyethyl)AMP AMP-lyase (fumarate-forming) (EC 4.3.2.2), encoded by WP_099385563.1 or WP_099385563.1.
- SAICAR <=> H+ + Fumarate + AICAR in the cytosol. 1-(5'-Phosphoribosyl)-5-amino-4-(N-succinocarboxamide)-imidazole AMP-lyase (EC 4.3.2.2), encoded by WP_099385563.1.
- AICAR + PPi + H+ <=> 5-Amino-4-imidazolecarboxyamide + PRPP in the cytosol. 1-(5'-Phosphoribosyl)-5-amino-4-imidazolecarboxamide:pyrophosphate phosphoribosyltransferase (EC 2.4.2.7), encoded by WP_031546155.1.
- H2O + L-Glutamine + PRPP => 5-Phosphoribosylamine + PPi + L-Glutamate + H+ in the cytosol. 5-phosphoribosylamine:diphosphate phospho-alpha-D-ribosyltransferase (glutamate-amidating) (EC 2.4.2.14), encoded by WP_099385562.1.
- ATP + Glycine + 5-Phosphoribosylamine => ADP + Phosphate + H+ + GAR in the cytosol. 5-Phospho-D-ribosylamine:glycine ligase (ADP-forming) (EC 6.3.4.13), encoded by WP_099386807.1.
- 10-Formyltetrahydrofolate + GAR <=> H+ + Tetrahydrofolate + N-Formyl-GAR in the cytosol. 10-Formyltetrahydrofolate:5'-phosphoribosylglycinamide formyltransferase (EC 2.1.2.2), encoded by WP_099386808.1.
- 10-Formyltetrahydrofolate + AICAR <=> Tetrahydrofolate + FAICAR in the cytosol. 10-Formyltetrahydrofolate:5'-phosphoribosyl-5-amino-4-imidazolecarboxamide formyltransferase (EC 2.1.2.3), encoded by WP_099386191.1.
- H2O + IMP <=> FAICAR in the cytosol. IMP 1,2-hydrolase (decyclizing) (EC 2.1.2.3, 3.5.4.10), encoded by WP_099386192.1.
- H2O + ATP + L-Glutamine + N-Formyl-GAR => ADP + Phosphate + L-Glutamate + H+ + 5'-Phosphoribosylformylglycinamidine in the cytosol. 5'-Phosphoribosylformylglycinamide:L-glutamine amido-ligase (ADP-forming) (EC 6.3.5.3), encoded by WP_099386150.1 and WP_099386150.1.
- 5'-Phosphoribosylformylglycinamidine + ATP => AIR + ADP + Phosphate + H+ in the cytosol. 2-(Formamido)-N1-(5-phosphoribosyl)acetamidine cyclo-ligase (ADP-forming) (EC 6.3.3.1), encoded by WP_099386809.1.
- XAN + PRPP => PPi + H+ + XMP in the cytosol. XMP:pyrophosphate phosphoribosyltransferase (EC 2.4.2.22, 2.4.2.8), encoded by WP_031546011.1.
- H2O + XMP => Xanthosine + Phosphate in the cytosol. Xanthosine 5'-phosphate phosphohydrolase (EC 3.1.3.5), encoded by WP_242970412.1 or WP_099385669.1.
- Phosphate + Xanthosine <=> XAN + Ribose 1-phosphate in the cytosol. Xanthosine:orthophosphate ribosyltransferase (EC 2.4.2.-, 2.4.2.1), encoded by WP_099386629.1.
- H2O + NAD + IMP <=> NADH + H+ + XMP in the cytosol. IMP:NAD+ oxidoreductase (EC 1.1.1.205), encoded by WP_031546147.1.
- H2O + IMP => Phosphate + Inosine in the cytosol. Inosine 5'-monophosphate phosphohydrolase (EC 3.1.3.5, 3.1.3.99), encoded by WP_242970412.1 or WP_099385669.1.
- Deoxyinosine + Phosphate <=> HYXN + deoxyribose-1-phosphate in the cytosol. Deoxyinosine:orthophosphate ribosyltransferase (EC 2.4.2.1, 2.4.2.4), encoded by WP_099386629.1.
- Guanosine 3',5'-bis(diphosphate) + H2O => GDP + PPi in the cytosol. guanosine-3',5'-bis(diphosphate) 3'-diphosphohydrolase (EC 3.1.7.2), encoded by WP_099386353.1.
- ITP + H2O => PPi + 2 H+ + IMP in the cytosol. Inosine 5'-triphosphate pyrophosphohydrolase (EC 3.6.1.-, 3.6.1.19, 3.6.1.8), encoded by WP_031545922.1.
- ATP + AMP + H+ <=> 2 ADP in the cytosol. ATP:AMP phosphotransferase (EC 2.7.4.3), encoded by WP_031544155.1.
- dGMP + H2O => Deoxyguanosine + Phosphate in the cytosol. 2'-Deoxyguanosine 5'-monophosphate phosphohydrolase (EC 3.1.3.5), encoded by WP_099385669.1 or WP_242970412.1.
- GTP + trdrd => H2O + dGTP + trdox in the cytosol. 2'-Deoxyguanosine 5'-triphosphate:oxydized-thioredoxin 2'-oxidoreductase (EC 1.17.4.2), encoded by WP_099385526.1.
- dGTP + Pyruvate <=> dGDP + Phosphoenolpyruvate + H+ in the cytosol. dGTP:pyruvate 2-O-phosphotransferase (EC 2.7.1.40), encoded by WP_099386291.1.
- Pyruvate + dATP <=> Phosphoenolpyruvate + H+ + dADP in the cytosol. dATP:pyruvate 2-O-phosphotransferase (EC 2.7.1.40), encoded by WP_099386291.1.
- dAMP + ATP + H+ <=> ADP + dADP in the cytosol. ATP:dAMP phosphotransferase (EC 2.7.4.11, 2.7.4.3), encoded by WP_031544155.1.
- ATP + H+ + dGMP <=> ADP + dGDP in the cytosol. ATP:(d)GMP phosphotransferase (EC 2.7.4.12, 2.7.4.8), encoded by WP_081826663.1 or WP_031545358.1.
- H2O + AMP => Adenosine + Phosphate in the cytosol. Adenosine 5'-monophosphate phosphohydrolase (EC 3.1.3.5), encoded by WP_242970412.1.
- AppppA + H2O <=> ATP + AMP + H+ in the cytosol. P1,P4-bis(5'-adenosyl)-tetraphosphate adenylohydrolase (EC 3.6.1.17, 3.6.1.61), encoded by WP_031545338.1.
- 5-phosphoribosyl-5-carboxyaminoimidazole <=> 5'-Phosphoribosyl-4-carboxy-5-aminoimidazole in the cytosol. 5-carboxyamino-1-(5-phospho-D-ribosyl)imidazole carboxymutase (EC 5.4.99.18), encoded by WP_099386826.1.
- 5'-Phosphoribosyl-4-carboxy-5-aminoimidazole + ATP + L-Aspartate => SAICAR + ADP + Phosphate + H+ in the cytosol. 1-(5-Phosphoribosyl)-5-amino-4-carboxyimidazole:L-aspartate ligase (ADP-forming) (EC 6.3.2.6), encoded by WP_031542092.1.
- ADPribose + H2O => AMP + 2 H+ + ribose-5-phosphate in the cytosol. ADPribose ribophosphohydrolase (EC 3.6.1.-, 3.6.1.13, 3.6.1.21), encoded by WP_099386006.1.
- Pyruvate + GTP => GDP + Phosphoenolpyruvate + H+ in the cytosol. GTP:pyruvate 2-O-phosphotransferase (EC 2.7.1.40), encoded by WP_099386291.1.
- ATP + GTP => Guanosine 5'-triphosphate,3'-diphosphate + AMP + 2 H+ in the cytosol. ATP:GTP 3'-diphosphotransferase (EC 2.7.6.5), encoded by WP_051637810.1 or WP_031545041.1 or WP_099386353.1.
- H2O + GTP => Phosphate + GDP + H+ in the cytosol. GTP phosphohydrolase (vesicle-releasing) (EC 3.6.1.15, 3.6.1.5, 3.6.5.1), encoded by WP_099386666.1.
- H2O + dAMP => Phosphate + Deoxyadenosine in the cytosol. 2'-Deoxyadenosine 5'-monophosphate phosphohydrolase (EC 3.1.3.5), encoded by WP_242970412.1 or WP_099385669.1.
- GDP + trdrd => H2O + dGDP + trdox in the cytosol. 2'-Deoxyguanosine 5'-diphosphate:oxidized-thioredoxin 2'-oxidoreductase (EC 1.17.4.1), encoded by WP_099385247.1.
- ATP + CO2 + NH3 <=> ADP + 2 H+ + Carbamoylphosphate in the cytosol. ATP:carbamate phosphotransferase (EC 2.7.2.2), encoded by WP_031546096.1.
- dITP + H2O => dIMP + PPi + 2 H+ in the cytosol. 2'-Deoxyinosine-5'-triphosphate pyrophosphohydrolase (EC 3.6.1.-, 3.6.1.19), encoded by WP_031545922.1.
- ATP + trdrd => H2O + dATP + trdox in the cytosol. 2'-Deoxyadenosine 5'-triphosphate:oxydized-thioredoxin 2'-oxidoreductase (EC 1.17.4.2), encoded by WP_099385526.1.
- 5-Hydroxy-2-oxo-4-ureido-2,5-dihydro-1H-imidazole-5-carboxylate => (R)-Allantoin + CO2 in the cytosol. rxn04457, no gene assigned.
- ATP + GDP => ADP + GTP in the cytosol. ATP:GDP phosphotransferase (EC 2.7.4.6), no gene assigned.